Reactions with no subsystem in Klebsiella oxytoca (metagenomic species pangenome msp_0140) (part 2 of 3)
Subsystem of Gut microbiome atlas model msp_0140, a genome-scale metabolic model of Klebsiella oxytoca (metagenomic species pangenome msp_0140). It holds 544 reactions.

reaction | equation | compartment | EC | gene rule | PMID
rxn10205: isoheptadecanoyl-glycerol-3-phosphate O-acyltransferase | Glycerol-3-phosphate + fa11coa -> CoA + 1-isoheptadecanoyl-sn-glycerol 3-phosphate | cytosol | 2.3.1.15 | - | -
rxn10214: isoheptadecanoyl-1-acylglycerol-3-phosphate O-acyltransferase | fa11coa + 1-isoheptadecanoyl-sn-glycerol 3-phosphate -> CoA + 1,2-diisoheptadecanoyl-sn-glycerol 3-phosphate | cytosol | 2.3.1.51 | - | -
rxn10206: anteisoheptadecanoyl-glycerol-3-phosphate O-acyltransferase | Glycerol-3-phosphate + fa12coa -> CoA + 1-anteisoheptadecanoyl-sn-glycerol 3-phosphate | cytosol | 2.3.1.15 | - | -
rxn10215: anteisoheptadecanoyl-1-acylglycerol-3-phosphate O-acyltransferase | fa12coa + 1-anteisoheptadecanoyl-sn-glycerol 3-phosphate -> CoA + 1,2-dianteisoheptadecanoyl-sn-glycerol 3-phosphate | cytosol | 2.3.1.51 | - | -
rxn10207: isotetradecanoyl-glycerol-3-phosphate O-acyltransferase | Glycerol-3-phosphate + fa1coa -> CoA + 1-isotetradecanoyl-sn-glycerol 3-phosphate | cytosol | 2.3.1.15 | - | -
rxn10216: isotetradecanoyl-1-acylglycerol-3-phosphate O-acyltransferase | fa1coa + 1-isotetradecanoyl-sn-glycerol 3-phosphate -> CoA + 1,2-diisotetradecanoyl-sn-glycerol 3-phosphate | cytosol | 2.3.1.51 | - | -
rxn10208: isopentadecanoyl-glycerol-3-phosphate O-acyltransferase | Glycerol-3-phosphate + fa3coa -> CoA + 1-isopentadecanoyl-sn-glycerol 3-phosphate | cytosol | 2.3.1.15 | - | -
rxn10217: isopentadecanoyl-1-acylglycerol-3-phosphate O-acyltransferase | fa3coa + 1-isopentadecanoyl-sn-glycerol 3-phosphate -> CoA + 1,2-diisopentadecanoyl-sn-glycerol 3-phosphate | cytosol | 2.3.1.51 | - | -
rxn10209: anteisopentadecanoyl-glycerol-3-phosphate O-acyltransferase | Glycerol-3-phosphate + fa4coa -> CoA + 1-anteisopentadecanoyl-sn-glycerol 3-phosphate | cytosol | 2.3.1.15 | - | -
rxn10218: anteisopentadecanoyl-1-acylglycerol-3-phosphate O-acyltransferase | fa4coa + 1-anteisopentadecanoyl-sn-glycerol 3-phosphate -> CoA + 1,2-dianteisopentadecanoyl-sn-glycerol 3-phosphate | cytosol | 2.3.1.51 | - | -
rxn10210: isohexadecanoyl-glycerol-3-phosphate O-acyltransferase | Glycerol-3-phosphate + fa6coa -> CoA + 1-isohexadecanoyl-sn-glycerol 3-phosphate | cytosol | 2.3.1.15 | - | -
rxn10219: isohexadecanoyl-1-acylglycerol-3-phosphate O-acyltransferase | fa6coa + 1-isohexadecanoyl-sn-glycerol 3-phosphate -> CoA + 1,2-diisohexadecanoyl-sn-glycerol 3-phosphate | cytosol | 2.3.1.51 | - | -
rxn08454: fatty-acid-CoA ligase (octadecanoate transport via vectoral Co-A coupling) | ATP + CoA + H+ + ocdca -> PPi + AMP + strcoa | cytosol | 6.2.1.3 | - | -
rxn10213: stearoyl-1-acylglycerol-3-phosphate O-acyltransferase | strcoa + 1-octadecanoyl-sn-glycerol 3-phosphate -> CoA + 1,2-dioctadecanoyl-sn-glycerol 3-phosphate | cytosol | 2.3.1.51 | - | -
rxn08453: fatty-acid-CoA ligase (hexadecenoate transport via vectoral Co-A coupling) | ATP + CoA + H+ + hexadecenoate -> PPi + AMP + Hexadecenoyl-CoA | cytosol | 6.2.1.3 | - | -
rxn08455: fatty-acid-CoA ligase (octadecenoate transport via vectoral Co-A coupling) | ATP + CoA + H+ + octadecenoate -> PPi + AMP + Octadecenoyl-CoA | cytosol | 6.2.1.3 | - | -
rxn08798: Lysophospholipase L1 (2-acylglycerophosphotidate, n-C14:1) (periplasm) | H2O + 1-tetradec-7-enoyl-sn-glycerol 3-phosphate -> H+ + Glycerol-3-phosphate + tetradecenoate | cytosol | 3.1.1.5 | - | -
rxn08451: fatty-acid-CoA ligase (tetradecenoate transport via vectoral Co-A coupling) | ATP + CoA + H+ + tetradecenoate -> PPi + AMP + Tetradecenoyl-CoA | cytosol | 6.2.1.3 | - | -
rxn08083: 1-tetradecanoyl-sn-glycerol 3-phosphate O-acyltransferase (n-C12:0) | Dodecanoyl-ACP + 1-dodecanoyl-sn-glycerol 3-phosphate -> ACP + 1,2-didodecanoyl-sn-glycerol 3-phosphate | cytosol | 2.3.1.51 | - | -
rxn08796: Lysophospholipase L1 (2-acylglycerophosphotidate, n-C12:0) (periplasm) | H2O + 1-dodecanoyl-sn-glycerol 3-phosphate -> H+ + Glycerol-3-phosphate + ddca | cytosol | 3.1.1.5 | - | -
rxn08449: fatty-acid-CoA ligase (dodecanoate transport via vectoral Co-A coupling) | ATP + CoA + H+ + ddca -> PPi + AMP + Lauroyl-CoA | cytosol | 6.2.1.3 | - | -
rxn00743: Glycerone phosphate phosphohydrolase (alkaline optimum) | H2O + Glycerone-phosphate -> Phosphate + H+ + Glycerone | cytosol | 3.1.3.1 | - | -
rxn00796: Dethiobiotin:sulfur sulfurtransferase | 2 S + Dethiobiotin -> BIOT + H2S | cytosol | 2.8.1.6 | - | -
rxn06726: Biotin:apo-[acetyl-CoA:carbondioxide ligase (ADP-forming)] ligase | ATP + H+ + BIOT + Apo-[acetyl-CoA carboxylase] -> PPi + AMP + Holo-[acetyl-CoA carboxylase] | cytosol | 6.3.4.15 | - | -
rxn00809: D-Galactose:NAD+ 1-oxidoreductase | NADH + Dulcose -> NAD + 3 H+ + Galactose | cytosol | 1.1.1.21 | - | -
rxn00815: D-Galactose:oxygen 6-oxidoreductase | O2 + Galactose -> H2O2 + D-galacto-Hexodialdose | cytosol | 1.1.3.9 | - | -
rxn08582: aldose-1-epimerase | beta D-Galactose <-> Galactose | cytosol | 5.1.3.3 | - | -
rxn00811: D-Galactose:NADP+ 1-oxidoreductase | NADPH + Dulcose -> NADP + 3 H+ + Galactose | cytosol | 1.1.1.21 | - | -
rxn00889: sn-Glycero-3-phospho-1-inositol glycerophosphohydrolase | H2O + sn-glycero-3-Phospho-1-inositol -> Glycerol-3-phosphate + L-Inositol | cytosol | 3.1.4.44, 3.1.4.46 | - | -
rxn00909: 5-Methyltetrahyfrofolate:(acceptor) oxidoreductase | 5-10-Methylenetetrahydrofolate + FADH2 <-> FAD + 5-Methyltetrahydrofolate | cytosol | 1.5.1.20, 1.7.99.5 | - | -
rxn00925: Phenol sulfate sulfohydrolase | H2O + Arylsulfate -> Sulfate + H+ + Phenol | cytosol | 3.1.6.1 | - | -
rxn09240: Sulfate adenyltransferase | H2O + ATP + GTP + Sulfate -> Phosphate + PPi + GDP + APS | cytosol | 2.7.7.4 | - | -
rxn05256: APSPTi | APS + trdrd -> AMP + Sulfite + trdox | cytosol | 1.8.4.10 | - | -
rxn06595: peptide-L-methionine:thioredoxin-disulfide S-oxidoreductase | H2O + trdox + Peptide-L-methionine <-> trdrd + Peptide-L-methionine (S)-S-oxide | cytosol | 1.8.4.11 | - | -
rxn05733: cysteine synthase (Thiosulfate) | H2S2O3 + O-Acetyl-L-serine + trdrd -> Acetate + Sulfite + L-Cysteine + trdox | cytosol | 4.2.99.8, 2.5.1.47, 2.5.1.49 | - | -
rxn03382: O-Acetylhomoserine succinate-lyase (adding cysteine) | Selenocysteine + O-Acetylhomoserine <-> Acetate + H+ + Selenocystathionine | cytosol | 2.5.1.48 | - | -
rxn03374: Selenocystathionine Lysteine-lyase (deaminating) | H2O + Selenocystathionine <-> NH3 + 2-Oxobutyrate + Selenocysteine | cytosol | 4.4.1.1 | - | -
rxn01816: O-Succinyl-L-homoserine succinate-lyase (adding cysteine) | Succinate + Cystathionine <-> L-Cysteine + O-Succinyl-L-homoserine | cytosol | 2.5.1.48, 4.2.99.9 | - | -
rxn07437: L-methionine:thioredoxin-disulfide S-oxidoreductase | H2O + L-Methionine + trdox <-> trdrd + L-Methionine (S)-S-oxide | cytosol | 1.8.4.11, 1.8.4.13 | - | -
rxn06641: 2'-Deoxyribonucleoside diphosphate:oxidized-thioredoxin | trdrd + Ribonucleoside diphosphate -> H2O + 2'-Deoxyribonucleoside diphosphate + trdox | cytosol | 1.17.4.1 | - | -
rxn07438: peptide-methionine:thioredoxin-disulfide S-oxidoreductase | H2O + trdox + Peptide-L-methionine <-> trdrd + Peptide-L-methionine (R)-S-oxide | cytosol | 1.8.4.12 | - | -
rxn06648: 2'-Deoxyribonucleoside triphosphate:oxydized-thioredoxin | Ribonucleoside triphosphate + trdrd -> H2O + 2'-Deoxyribonucleoside triphosphate + trdox | cytosol | 1.17.4.2 | - | -
rxn00955: S-(5-deoxy-D-ribos-5-yl)-L-homocysteine homocysteine-lyase | H2O + S-Ribosylhomocysteine -> D-Ribose + Homocysteine | cytosol | 4.4.1.21 | - | -
rxn00973: citrate hydro-lyase | Citrate <-> Isocitrate | cytosol | 4.2.1.3 | - | -
rxn01052: Cellobiose 2-epimerase | CELB <-> D-Glucosyl-D-mannose | cytosol | 5.1.3.11 | - | -
rxn01078: alpha-D-Glucosiduronate glucuronohydrolase | H2O + alpha-D-Glucuronoside -> Alcohol + Glucuronate | cytosol | 3.2.1.139 | - | -
rxn11641: Bilirubin beta-diglucuronide glucuronosohydrolase | 2 H2O + 6 H+ + Bilirubin-bisglucuronoside + Donor <-> 2 Glucuronate + D-Urobilinogen + Oxidized donor | cytosol | 1.-.-.-, 3.2.1.31 | - | -
rxn01228: Lactose 6-phosphate galactohydrolase | H2O + Lactose-6-phosphate -> Phosphate + H+ + LACT | cytosol | 3.2.1.23 | - | -
rxn00816: Lactose galactohydrolase | H2O + LACT -> D-Glucose + Galactose | cytosol | 3.2.1.108, 3.2.1.23 | - | -
rxn00223: xylose isomerase | D-Glucose <-> D-Fructose | cytosol | 5.3.1.5 | - | -
rxn00547: ATP:D-fructose 6-phosphotransferase | ATP + D-Fructose -> ADP + D-fructose-6-phosphate | cytosol | 2.7.1.1, 2.7.1.4 | - | -
rxn08129: Amylomaltase (maltohexaose) | Maltose + Maltohexaose <-> D-Glucose + Maltoheptaose | cytosol | 2.4.1.25 | - | -
rxn09502: Glucokinase | ATP + D-Glucose -> ADP + beta-D-Glucose 6-phosphate | cytosol | 2.7.1.2 | - | -
rxn09978: beta-glucosidase (methyl-alpha-D-glucoside) | H2O + alpha-Methyl-D-glucoside <-> D-Glucose + Methanol | cytosol | 3.2.1.21 | - | -
rxn09979: beta-glucosidase | H2O + beta-Methylglucoside <-> D-Glucose + Methanol | cytosol | 3.2.1.21 | - | -
rxn00427: Hydorogen-peroxide:hydrogen-peroxide oxidoreductase | H2O2 + Methanol -> 2 H2O + Formaldehyde | cytosol | 1.11.1.6, 1.11.1.7 | - | -
rxn06196: Protein-L-glutamate-O4-methyl-ester acylhydrolase | H2O + Protein glutamate methyl ester <-> H+ + Methanol + Protein glutamate | cytosol | 3.1.1.61 | - | -
rxn06195: S-Adenosyl-L-methionine:protein-L-glutamate O-methyltransferase | S-Adenosyl-L-methionine + Protein glutamate -> S-Adenosyl-homocysteine + Protein glutamate methyl ester | cytosol | 2.1.1.80 | - | -
rxn01237: butanoate:NAD+ delta2-oxidoreductase | NADH + H+ + 2-Butenoate -> NAD + Butyrate | cytosol | 1.3.1.31 | - | -
rxn01244: 3-methyl-2-oxobutanoate:[dihydrolipoyllysine-residue | H+ + 3-Methyl-2-oxobutanoate + Lipoamide -> CO2 + S-(2-Methylpropionyl)-dihydrolipoamide | cytosol | 1.2.4.4 | - | -
rxn01245: 4-methyl-2-oxopentanoate:[dihydrolipoyllysine-residue | H+ + 4MOP + Lipoamide -> CO2 + S-(3-Methylbutanoyl)-dihydrolipoamide | cytosol | 1.2.4.4 | - | -
rxn01321: N-Acyl-O-acetylneuraminate O-acetylesterase | H2O + N-Acetyl-O-acetylneuraminate -> Acetate + H+ + Neu5Ac | cytosol | 3.1.1.53 | - | -
rxn01441: N-Sulfo-D-glucosamine sulfohydrolase | H2O + N-Sulfo-D-glucosamine -> Sulfate + GLUM | cytosol | 3.10.1.1 | - | -
rxn01562: Pyrimidine-5'-nucleotide phosphoribo(deoxyribo)hydrolase | H2O + Pyrimidine 5'-nucleotide -> 3 H+ + ribose-5-phosphate + Pyrimidine | cytosol | 3.2.2.10 | - | -
rxn01684: Purine nucleoside:orthophosphate ribosyltransferase | Phosphate + H+ + Nebularine <-> Purine + Ribose 1-phosphate | cytosol | 2.4.2.1 | - | -
rxn01741: Shikimate:NADP+ 5-oxidoreductase | NADPH + H+ + 5-Dehydroshikimate -> NADP + Shikimate | cytosol | 1.1.1.25 | - | -
rxn01835: Lactaldehyde:NAD+ 1-oxidoreductase | NADH + H+ + 2-Oxopropanal -> NAD + Lactaldehyde | cytosol | 1.1.1.21 | - | -
rxn01879: Propane-1,2-diol:NAD+ 1-oxidoreductase | NADPH + H+ + Lactaldehyde -> NADP + 1,2-Propanediol | cytosol | 1.1.1.21 | - | -
rxn01873: Glutaryl-CoA:dihydrolipoamide S-succinyltransferase | Glutaryl-CoA + Dihydrolipoamide <-> CoA + S-Glutaryldihydrolipoamide | cytosol | 2.3.1.61 | - | -
rxn01901: 5alpha-cholestan-3-one:NADP+ delta7-oxidoreductase | NADPH + H+ + Cholestenone -> NADP + 5alpha-Cholestan-3-one | cytosol | 1.3.1.22 | - | -
rxn01932: Hydorogen-peroxide:hydrogen-peroxide oxidoreductase | 3 O2 + 2 3-Hydroxyanthranilate -> 3 H2O2 + Cinnavalininate | cytosol | 1.11.1.6 | - | -
rxn01982: 2-Acyl-sn-glycero-3-phosphocholine acylhydrolase | H2O + 3-Lysolecithin -> Carboxylic acid + H+ + Glycerophosphocholine | cytosol | 3.1.1.5 | - | -
rxn02046: D-O-Phosphoserine phosphohydrolase | H2O + D-O-Phosphoserine -> Phosphate + H+ + D-Serine | cytosol | 3.1.3.3 | - | -
rxn02106: 2-Propyn-1-al:NAD+ oxidoreductase | H2O + NAD + 2-Propyn-1-al -> NADH + 2 H+ + Propynoate | cytosol | 1.2.1.3 | - | -
rxn02138: dTDPglucose 4-epimerase | dTDPglucose <-> dTDP-galactose | cytosol | 5.1.3.2 | - | -
rxn02187: 2-Acetolactate methylmutase | 2-Oxo-3-hydroxyisovalerate -> ALCTT | cytosol | 5.4.99.3, 1.1.1.86 | - | -
rxn02195: 3'-Ribonucleotide phosphohydrolase | H2O + 3'-Ribonucleotide -> Phosphate + H+ + Ribonucleoside | cytosol | 3.1.3.6 | - | -
rxn02454: Nucleoside-2',3'-cyclic-phosphate 3'-nucleotidohydrolase | H2O + 2',3'-Cyclic nucleotide -> Nucleoside 3'-phosphate | cytosol | 3.1.4.16 | - | -
rxn02581: Galactosylglycerol galactohydrolase | H2O + Galactosylglycerol -> Glycerol + Galactose | cytosol | 3.2.1.23 | - | -
rxn02822: Digalactosylceramide galactohydrolase | H2O + Digalactosylceramide -> Galactose + Cerebroside | cytosol | 3.2.1.22 | - | -
rxn02849: L-Glutaminyl-peptide gamma-gluramyltransferase (cyclizing) | H+ + L-Glutaminyl-peptide -> NH3 + 5-Oxoprolyl-peptide | cytosol | 2.3.2.5 | - | -
rxn02875: N-Acetylmuramoyl-Ala amidohydrolase | H2O + N-Acetylmuramoyl-Ala <-> L-Alanine + N-Acetyl-D-muramoate | cytosol | 3.5.1.28 | - | -
rxn14346: N-Acetylmuramoyl-Ala amidohydrolase | H2O + N-Acetylmuramoyl-Ala <-> L-Alanine + N-Acetylmuramate | cytosol | 3.5.1.28 | - | -
rxn02898: O-Succinylbenzoyl-CoA 1,4-dihydroxy-2-naphthoate-lyase | Succinylbenzoyl-CoA -> CoA + 1-4-Dihydroxy-2-naphthoate | cytosol | 4.1.3.36 | - | -
rxn02922: Trihexosylceramide N-acetylhexosaminohydrolase | H2O + Globoside -> N-Acetyl-D-chondrosamine + Trihexosylceramide | cytosol | 3.2.1.52 | - | -
rxn02936: 3-Phospho-D-erythronate hydro-lyase | 3-Phospho-D-erythronate <-> H2O + Phosphoenol-4-deoxy-3-tetrulosonate | cytosol | 4.2.1.11 | - | -
rxn02950: (S)-3-Methyl-2-oxopentanoate:[dihydrolipoyllysine-residue | H+ + Lipoamide + 3MOP -> CO2 + S-(2-Methylbutanoyl)-dihydrolipoamide | cytosol | 1.2.4.4 | - | -
rxn02990: (S)-4-Amino-5-oxopentanoate:NADP+ 5-oxidoreductase | NADP + Phosphate + L-Glutamate1-semialdehyde <-> NADPH + L-Glutamyl 1-phosphate | cytosol | 1.2.1.41 | - | -
rxn03094: Glycodeoxycholate amidohydrolase | H2O + Glycodeoxycholate <-> Glycine + Deoxycholate | cytosol | 3.5.1.24 | - | -
rxn03095: Taurodeoxycholate amidohydrolase | H2O + Taurodeoxycholate <-> Taurine + Deoxycholate | cytosol | 3.5.1.24 | - | -
rxn03102: 1-(1-Alkenyl)-sn-glycero-3-phosphocholine acylhydrolase | H2O + 1-Alkenylglycerophosphocholine -> H+ + Glycerophosphocholine + Alkenate | cytosol | 3.1.1.5 | - | -
rxn03123: UDPgalactose:beta-D-galactosyl-1,4-N-acetyl-D-glucosamine | UDP-galactose + N-Acetyllactosamine <-> UDP + alpha-D-Galactosyl-1,3-beta-D-galactosyl-1,4-N-acetyl-D-glucosamine | cytosol | 2.4.1.87 | - | -
rxn03129 | FADH2 + 3alpha,7alpha-Dihydroxy-5beta-cholest-24-enoyl-CoA -> FAD + 3alpha,7alpha-Dihydroxy-5beta-cholestanoyl-CoA | cytosol | 1.3.99.- | - | -
rxn03148 | FADH2 + 3alpha,7alpha,12alpha-Trihydroxy-5beta-cholest-24-enoyl-CoA -> FAD + 3alpha,7alpha,12alpha-Trihydroxy-5beta-cholestanoyl-CoA | cytosol | 1.3.99.- | - | -
rxn03158: UDPgalactose:beta-D-galactosyl-beta-1,4-N-acetyl-D-glucosaminyl- | UDP-galactose + beta-D-Galactosyl-beta-1,4-N-acetyl-D-glucosaminylglycopeptide <-> UDP + alpha-D-Galactosyl-1,3-D-galactosylbeta-1,4-N-acetyglucosaminyl- glycopeptide | cytosol | 2.4.1.87 | - | -
rxn03264: ATP:L-methione S-adenosyltransferase | H2O + ATP + Selenomethionine <-> Phosphate + PPi + Se-Adenosylselenomethionine | cytosol | 2.5.1.6 | - | -
rxn03269: dTDP-6-deoxy-L-mannose:NADP+ 4-oxidoreductase | NADPH + H+ + GDP-4-oxo-L-rhamnose -> NADP + GDP-L-rhamnose | cytosol | 1.1.1.133 | - | -
rxn03282 | NAD + 5beta-Cholestane-3alpha,7alpha,26-triol <-> NADH + H+ + 3alpha,7alpha-Dihydroxy-5beta-cholestan-26-al | cytosol | 1.1.1.1 | - | -
rxn03106: 3alpha,7alpha-Dihydroxy-5beta-cholestan-26-al:NAD+ oxidoreductase | H2O + NAD + 3alpha,7alpha-Dihydroxy-5beta-cholestan-26-al -> NADH + 2 H+ + 3alpha,7alpha-Dihydroxy-5beta-cholestanate | cytosol | 1.2.1.3 | - | -
rxn03288: Propanoyl-CoA:acetyl-CoA C-acyltransferase | CoA + 3alpha,7alpha-Dihydroxy-5beta-24-oxocholestanoyl-CoA -> Propionyl-CoA + Chenodeoxyglycocholoyl-CoA | cytosol | 2.3.1.16 | - | -
rxn03372: ATP:adenylylsulfate 3'-phosphotransferase | ATP + Adenylylselenate <-> ADP + H+ + 3'-Phosphoadenylylselenate | cytosol | 2.7.1.25 | - | -
rxn03387: Bilirubin beta-diglucuronide glucuronosohydrolase | 2 H2O + 4 H+ + Bilirubin-bisglucuronoside -> 2 Glucuronate + D-Urobilinogen | cytosol | 3.2.1.31 | - | -
rxn03409: Undecaprenyl-diphospho-N-acetylmuramoyl-(N-acetylglucosamine)- | ATP + NH3 + Undecaprenyl-diphospho-N-acetylmuramoyl--N-acetylglucosamine-L-ala-D-glu-meso-2-6-diaminopimeloyl-D-ala-D-ala -> ADP + Phosphate + H+ + Undecaprenyl-diphospho-N-acetylmuramoyl-(N-acetylglucosamine)-L-alanyl-D-glutaminyl-meso-2,6-diaminopimeloyl-D-alanyl-D-alanine | cytosol | 6.3.1.2 | - | -
rxn03462: Gal-beta1->3GalNAc-beta1->4Gal-beta1->4Glc-beta1->1'Cer | H2O + GA1 -> Galactose + GA2 | cytosol | 3.2.1.23 | - | -
rxn02495: beta-D-Galactosyl-1,4-beta-D-glucosylceramide | H2O + GA2 -> N-Acetyl-D-chondrosamine + LacCer | cytosol | 3.2.1.52 | - | -
rxn03465: Acylneuraminyl hydrolase | H2O + GQ1 -> Neu5Ac + GT1b | cytosol | 3.2.1.18 | - | -
rxn03467 | H2O + GT1b -> Neu5Ac + GD1b | cytosol | 3.2.1.18 | - | -
rxn03548 | trans-3-Chloro-2-propene-1-ol -> 2 H+ + 3-Chloroallyl aldehyde | cytosol | 1.1.1.1 | - | -
rxn03553: ADPglucose:sn-glycerol-3-phosphate 2-beta-D-glucosyltransferase | H2O + 3-Chloroallyl aldehyde -> 3 H+ + cis-3-Chloroacrylic acid | cytosol | 1.2.1.3 | - | -
rxn03549 | cis-3-Chloro-2-propene-1-ol -> 2 H+ + 3-Chloroallyl aldehyde | cytosol | 1.1.1.1 | - | -
rxn03608: 2-Hydroxy-5-methyl-cis,cis-muconic semialdehyde formylhydrolase | H2O + 2-Hydroxy-5-methyl-cis,cis-muconic semialdehyde -> Formate + H+ + 2-Oxohex-trans-4-enoate | cytosol | 3.7.1.9 | - | -
rxn06947: Formyl-L-methionyl peptide amidohydrolase | H2O + Formyl-L-methionyl peptide <-> Formate + H+ + Methionyl peptide | cytosol | 3.5.1.88 | - | -
rxn03891: trans-hexaprenyltranstransferase | Isopentenyldiphosphate + all-trans-Hexaprenyl diphosphate -> PPi + all-trans-Heptaprenyl diphosphate | cytosol | 2.5.1.30 | - | -
rxn04286 | dTDP-4-oxo-6-deoxy-D-glucose <-> dTDP-3-oxo-6-deoxy-D-glucose | cytosol | - | - | -
rxn04866 | NADPH + H+ + GDP-4-keto-6-L-deoxygalactose -> NADP + GDP-L-fucose | cytosol | 1.1.1.271 | - | -
rxn06581: GDP-L-fucose:beta-D-galactosyl-R 2-fucosyltransferase | GDP-L-fucose + beta-D-Galactosyl-R <-> GDP + alpha-L-Fucosyl-1,2-beta-D-galactosyl-R | cytosol | 2.4.1.69 | - | -
rxn04943: L-iditol:NAD+ 2-oxidoreductase | NADH + H+ + L-Sorbose -> NAD + L-Iditol | cytosol | 1.1.1.14 | - | -
rxn04960: CoA:NADP+ oxidoreductase | NADPH + H+ + CoA-disulfide -> NADP + 2 CoA | cytosol | 1.8.1.14 | - | -
rxn05030: di-trans,poly-cis-decaprenyl-diphosphate:isopentenyl-diphosphate | Isopentenyldiphosphate + all trans Decaprenyl diphosphate -> PPi + Bactoprenyl diphosphate | cytosol | 2.5.1.31 | - | -
rxn08958: murein polymerizing transglycosylase 2 (three linked units) | Undecaprenyl-diphospho-N-acetylmuramoyl--N-acetylglucosamine-L-ala-D-glu-meso-2-6-diaminopimeloyl-D-ala-D-ala + two linked disacharide pentapeptide murein units (uncrosslinked, middle of chain) <-> Bactoprenyl diphosphate + three linked disacharide pentapeptide murein units (uncrosslinked, middle of chain) | cytosol | - | - | -
rxn08889: murein crosslinking transpeptidase 1A:(A2pm->D-ala) (periplasm) | three linked disacharide pentapeptide murein units (uncrosslinked, middle of chain) <-> 2 D-Alanine + three disacharide linked murein units (pentapeptide crosslinked tetrapeptide (A2pm->D-ala) tetrapeptide corsslinked tetrapeptide (A2pm->D-ala)) (middle of chain) | cytosol | - | - | -
rxn08890: murein D,D-carboxypeptidase (murein5px4p) (periplasm) | H2O + two disacharide linked murein units, pentapeptide crosslinked tetrapeptide (A2pm->D-ala) (middle of chain) <-> D-Alanine + two disacharide linked murein units, tetrapeptide corsslinked tetrapeptide (A2pm->D-ala) (middle of chain) | cytosol | 3.4.16.4 | - | -
rxn08891: murein D,D-carboxypeptidase (murein5px4px4p) (periplasm) | H2O + three disacharide linked murein units (pentapeptide crosslinked tetrapeptide (A2pm->D-ala) tetrapeptide corsslinked tetrapeptide (A2pm->D-ala)) (middle of chain) <-> D-Alanine + three disacharide linked murein units (tetrapeptide crosslinked tetrapeptide (A2pm->D-ala) & tetrapeptide corsslinked tetrapeptide (A2pm->D-ala)) (middle of chain) | cytosol | 3.4.16.4 | - | -
rxn08892: murein D,D-carboxypeptidase (murein5p5p) (periplasm) | H2O + two linked disacharide pentapeptide murein units (uncrosslinked, middle of chain) <-> D-Alanine + two linked disacharide pentapeptide and tetrapeptide murein units (uncrosslinked, middle of chain) | cytosol | 3.4.16.4 | - | -
rxn08893: murein D,D-carboxypeptidase (murein5p4p) (periplasm) | H2O + two linked disacharide pentapeptide and tetrapeptide murein units (uncrosslinked, middle of chain) <-> D-Alanine + two linked disacharide tetrapeptide murein units (uncrosslinked, middle of chain) | cytosol | 3.4.16.4 | - | -
rxn08894: murein D,D-carboxypeptidase (murein5p3p) (periplasm) | H2O + two linked disacharide pentapeptide and tripeptide murein units (uncrosslinked, middle of chain) <-> D-Alanine + two linked disacharide tetrapeptide and tripeptide murein units (uncrosslinked, middle of chain) | cytosol | 3.4.16.4 | - | -
rxn08927: murein L,D-carboxypeptidase (murein4p4p) (periplasm) | H2O + two linked disacharide tetrapeptide murein units (uncrosslinked, middle of chain) <-> D-Alanine + two linked disacharide tetrapeptide and tripeptide murein units (uncrosslinked, middle of chain) | cytosol | 3.4.17.13 | - | -
rxn08929: murein L,D-carboxypeptidase (murein4p3p) (periplasm) | H2O + two linked disacharide tetrapeptide and tripeptide murein units (uncrosslinked, middle of chain) <-> D-Alanine + two linked disacharide tripeptide murein units (uncrosslinked, middle of chain) | cytosol | 3.4.17.13 | - | -
rxn10191: D-alanine-poly(phosphoribitol) ligase | 45 ATP + 45 D-Alanine + Prenol-45n teichoic acid -> 45 PPi + 45 AMP + Prenol-45n teichoic acid-alanine substituted | cytosol | 6.1.1.13 | - | -
rxn10196: Teichoic acid (D-alanine substituted) export | Prenol-45n teichoic acid-alanine substituted + Peptidoglycan polymer (n-1 subunits) -> Undecaprenylphosphate + glycerol teichoic acid (n=45), linked, D-ala substituted | cytosol | 3.6.3.40 | - | -
rxn08897: murein D,D-endopeptidase (murein5px4p) (periplasm) | H2O + two disacharide linked murein units, pentapeptide crosslinked tetrapeptide (A2pm->D-ala) (middle of chain) <-> two linked disacharide pentapeptide and tetrapeptide murein units (uncrosslinked, middle of chain) | cytosol | - | - | -
rxn05050: 5'-ribonucleotide phosphohydrolase | H2O + 5'-Ribonucleotide -> Phosphate + H+ + Ribonucleoside | cytosol | 3.1.3.5 | - | -
rxn05090: D-tryptophan:oxygen 2,3-oxidoreductase (decyclizing) | O2 + D-Tryptophan -> N-Formyl-D-kynurenine | cytosol | 1.13.11.52 | - | -
rxn05247: FACOAL140(ISO) | ATP + CoA + H+ + fa1 -> PPi + AMP + fa1coa | cytosol | 6.2.1.3 | - | -
rxn05248: FACOAL150(anteiso) | ATP + CoA + H+ + fa4 -> PPi + AMP + fa4coa | cytosol | 6.2.1.3 | - | -
rxn05249: FACOAL150(ISO) | ATP + CoA + H+ + fa3 -> PPi + AMP + fa3coa | cytosol | 6.2.1.3 | - | -
rxn05250: FACOAL160(ISO) | ATP + CoA + H+ + fa6 -> PPi + AMP + fa6coa | cytosol | 6.2.1.3 | - | -
rxn05251: FACOAL170(anteiso) | ATP + CoA + H+ + fa12 -> PPi + AMP + fa12coa | cytosol | 6.2.1.3 | - | -
rxn05252: FACOAL170(ISO) | ATP + CoA + H+ + fa11 -> PPi + AMP + fa11coa | cytosol | 6.2.1.3 | - | -
rxn05762: Chloride:hydrogen-peroxide oxidoreductase | H2O2 + 2 Cl- + 2 RH <-> 2 H2O + 2 RCl | cytosol | 1.11.1.10 | - | -
rxn13963: chloride:hydrogen-peroxide oxidoreductase | H2O2 + Cl- + RH <-> 2 H2O + RCl | cytosol | 1.11.1.10 | - | -
rxn05763: Dinucleotide nucleotidohydrolase | H2O + Dinucleotide -> 2 Mononucleotide | cytosol | 3.6.1.9 | - | -
rxn05778 | NADH + NH3 + 2-Oxo acid -> H2O + NAD + alpha-Amino acid | cytosol | 1.4.1.1, 1.4.1.2, 1.4.1.3, 1.4.1.4, 1.4.1.5, 1.4.1.7, 1.4.1.8, 1.4.1.9, 1.4.1.10, 1.4.1.12, 1.4.1.15, 1.4.1.19, 1.4.1.20 | - | -
rxn05779 | NADPH + NH3 + 2-Oxo acid -> H2O + NADP + alpha-Amino acid | cytosol | 1.4.1.1, 1.4.1.2, 1.4.1.3, 1.4.1.4, 1.4.1.5, 1.4.1.7, 1.4.1.8, 1.4.1.9, 1.4.1.10, 1.4.1.12, 1.4.1.15, 1.4.1.19, 1.4.1.20 | - | -
rxn05853: Aldehyde:NAD+ oxidoreductase | H2O + NAD + RCHO -> NADH + Carboxylic acid + 2 H+ | cytosol | 1.2.1.3 | - | -
rxn05856: 3-Acylpyruvate acylhydrolase | H2O + 3-Acylpyruvate -> Pyruvate + Carboxylic acid + H+ | cytosol | 3.7.1.5 | - | -
rxn05872: Secondary_alcohol:NAD+ oxidoreductase | NADH + H+ + Ketone -> NAD + Secondary alcohol | cytosol | 1.1.1.1 | - | -
rxn05874: Orthophosphoric-monoester phosphohydrolase (alkaline optimum) | H2O + Phosphate monoester -> Phosphate + Alcohol + H+ | cytosol | 3.1.3.1, 3.1.3.2 | - | -
rxn05927: Dethiobiotin:sulfur sulfurtransferase | 2 S-Adenosyl-L-methionine + S + Dethiobiotin -> 2 L-Methionine + BIOT + 2 5'-Deoxyadenosine | cytosol | 2.8.1.6 | - | -
rxn06768: Formate acetyltransferase-glycine | S-Adenosyl-L-methionine + Dihydroflavodoxin + [Formate C-acetyltransferase]-glycine <-> L-Methionine + 5'-Deoxyadenosine + Flavodoxin semiquinone + [Formate C-acetyltransferase]-glycin-2-yl radical | cytosol | 1.97.1.4 | - | -
rxn05934: L-Histidinal:NAD+ oxidoreductase | 2 NADH + H+ + L-Histidine -> H2O + 2 NAD + L-Histidinal | cytosol | 1.1.1.23 | - | -
rxn05962: 2-Lysophosphatidylcholine acylhydrolase | 2 H2O + Lecithin -> 2 Carboxylic acid + 2 H+ + Glycerophosphocholine | cytosol | 3.1.1.5 | - | -
rxn05981: L-Ornithine:2-oxo-acid aminotransferase | Ornithine + 2-Oxo acid <-> H+ + L-Glutamate5-semialdehyde + L-Amino acid | cytosol | 2.6.1.13 | - | -
rxn09412: glutamate-5-semialdehyde dehydrogenase | NADH + L-Glutamyl 5-phosphate <-> NAD + Phosphate + L-Glutamate5-semialdehyde | cytosol | 1.2.1.41 | - | -
rxn05990: triacylglycerol acylhydrolase | H2O + Triglyceride -> Carboxylic acid + H+ + 1,2-Diacyl-sn-glycerol | cytosol | 3.1.1.3, 3.1.1.34, 3.1.1.79 | - | -
rxn06218: 1,2-Diacyl-sn-glycerol acylhydrolase | H2O + 1,2-Diacyl-sn-glycerol -> Carboxylic acid + H+ + 2-Glyceride | cytosol | 3.1.1.3 | - | -
rxn05994: acyl-[acyl-carrier-protein]:NAD+ oxidoreductase | NADH + H+ + trans-2,3-Dehydroacyl-[acyl-carrier protein] -> NAD + Acyl-[acyl-carrier protein] | cytosol | 1.3.1.9 | - | -
rxn05995: Acyl-[acyl-carrier protein]:NADP+ oxidoreductase (A-specific) | NADPH + H+ + trans-2,3-Dehydroacyl-[acyl-carrier protein] -> NADP + Acyl-[acyl-carrier protein] | cytosol | 1.3.1.10, 1.3.1.39 | - | -
rxn06031: 4-methyl-2-oxopentanoate:[dihydrolipoyllysine-residue | H+ + 4MOP + Lipoamide -> CO2 + S-(3-Methylbutanoyl)-dihydrolipoamide-E | cytosol | 1.2.4.4 | - | -
rxn06108: NADH:ubiquinone oxidoreductase | NADH + H+ + Q -> NAD + QH2 | cytosol | 1.6.5.3 | - | -
rxn06209: UDP-N-acetyl-D-glucosamine:phosphatidylinositol | UDP-N-acetylglucosamine + 1-Phosphatidyl-myo-inositol <-> UDP + N-Acetyl-D-glucosaminylphosphatidylinositol | cytosol | 2.4.1.198 | - | -
rxn06212: Hydorogen-peroxide:hydrogen-peroxide oxidoreductase | 2 O2 + 2 3-Hydroxyanthranilate -> 2 H2O2 + 2 H+ + Cinnavalininate | cytosol | 1.11.1.6 | - | -
rxn06244: UDPgalactose:beta-D-galactosyl-1,4-N-acetyl-D-glucosaminide | UDP-galactose + beta-D-Galactosyl-1,4-N-acetyl-D-glucosaminyl-R <-> UDP + alpha-D-Galactosyl-1,3-beta-D-galactosyl-1,4-N-acetyl-D- glucosaminyl-R | cytosol | 2.4.1.87 | - | -
rxn06258: Monocarboxylic acid amide hydro-lyase | Monocarboxylic acid amide -> H2O + R-CN | cytosol | 4.2.1.84 | - | -
rxn06285 | S-Adenosyl-L-methionine + DNA adenine -> S-Adenosyl-homocysteine + H+ + DNA 6-methylaminopurine | cytosol | 2.1.1.72 | - | -
rxn06293: S-Adenosyl-L-methionine:DNA-cytosine N-methyltransferase | S-Adenosyl-L-methionine + DNA cytosine -> S-Adenosyl-homocysteine + H+ + DNA N4-methylcytosine | cytosol | 2.1.1.113 | - | -
rxn06298: tRNA-uridine uracilmutase | tRNA uridine -> tRNA pseudouridine | cytosol | 5.4.99.12 | - | -
rxn06328: alpha-L-fucoside fucohydrolase | H2O + alpha-L-Fucoside -> Alcohol + L-Fucose | cytosol | 3.2.1.51 | - | -
rxn06394 | H2O + GM3 -> Neu5Ac + LacCer | cytosol | 3.2.1.18 | - | -
rxn06425: Diphthine:ammonia ligase (ADP-forming) | ATP + NH3 + Diphthine -> ADP + Phosphate + H+ + Diphthamide | cytosol | 6.3.2.22 | - | -
rxn06485: tRNA-guanine:queuine tRNA-ribosyltransferase | Base Q + tRNA guanine -> H+ + Guanine + tRNA queuine | cytosol | 2.4.2.29 | - | -
rxn06489: Monoamide of a dicarboxylic acid amidohydrolase | H2O + Monoamide of a dicarboxylic acid -> NH3 + Dicarboxylate | cytosol | 3.5.1.3 | - | -
rxn06525: NADH:protein-disulfide oxidoreductase | NAD + Protein dithiol -> NADH + H+ + Protein disulfide | cytosol | 1.8.1.8 | - | -
rxn06526: NADPH:protein-disulfide oxidoreductase | NADP + Protein dithiol <-> NADPH + H+ + Protein disulfide | cytosol | 1.8.1.8 | - | -
rxn06557: Hydrogen:ferricytochrome-c3 oxidoreductase | 2 H2 + Ferricytochrome c3 -> 4 H+ + Ferrocytochrome c3 | cytosol | 1.12.2.1 | - | -
rxn06565: UDPglucose:poly(glycerol-phosphate) alpha-D-glucosyltransferase | UDP-glucose + (Glycerophosphate)n <-> UDP + alpha-D-Glucosylpoly(glycerol phosphate) | cytosol | 2.4.1.52 | - | -
rxn06584: S-(2-Hydroxyacyl)glutathione hydrolase | H2O + S-(2-Hydroxyacyl)glutathione -> GSH + 2-Hydroxy carboxylate | cytosol | 3.1.2.6 | - | -
rxn08171: arsenate reductase | 2 GSH + 2 H+ + Arsenate <-> H2O + Oxidized glutathione + Arsenite | cytosol | 1.20.4.1 | - | -
rxn06621: (S)-3-Methyl-2-oxopentanoate:[dihydrolipoyllysine-residue | H+ + Lipoamide + 3MOP -> CO2 + S-(2-Methylbutanoyl)-dihydrolipoamide-E | cytosol | 1.2.4.4 | - | -
rxn06624: Aminoacyl-tRNA aminoacylhydrolase | H2O + N-Substituted aminoacyl-tRNA -> H+ + tRNA + N-Substituted amino acid | cytosol | 3.1.1.29 | - | -
rxn06701: Digalactosyl-diacylglycerol galactohydrolase | H2O + DGDG -> Galactose + MGDG | cytosol | 3.2.1.22 | - | -
rxn06760 | H2O + GD1a -> Neu5Ac + GM1 | cytosol | 3.2.1.18 | - | -
rxn06751: D-Galactosyl-N-acetyl-D-galactosaminyl-(N-acetylneuraminyl)-D- | H2O + GM1 -> Galactose + GM2 | cytosol | 3.2.1.23 | - | -
rxn06752 | H2O + GM2 -> Neu5Ac + GA2 | cytosol | 3.2.1.18 | - | -
rxn06823: Cyanoglycoside glucohydrolase | H2O + Cyanoglycoside -> D-Glucose + Cyanohydrin | cytosol | 3.2.1.21 | - | -
rxn06889 | cis-3-Chloro-2-propene-1-ol -> 2 H+ + cis-3-Chloroallyl aldehyde | cytosol | 1.1.1.1 | - | -
rxn06958: rubredoxin:superoxide oxidoreductase | 2 H+ + O2- + Reduced rubredoxin <-> H2O2 + Oxidized rubredoxin | cytosol | 1.15.1.2 | - | -
rxn07056 | H2O + Amide -> NH3 + Carboxylic acid | cytosol | 3.5.1.1, 3.5.1.2, 3.5.1.3, 3.5.1.4, 3.5.1.5, 3.5.1.6, 3.5.1.12, 3.5.1.19, 3.5.1.20, 3.5.1.29, 3.5.1.30, 3.5.1.35, 3.5.1.38, 3.5.1.42, 3.5.1.43, 3.5.1.44 | - | -
rxn07059 | NH3 + Amide -> H2O + H+ + Amidines | cytosol | 3.5.3.5, 3.5.3.6, 3.5.3.9, 3.5.3.12, 3.5.3.13 | - | -
rxn07241: alpha-D-glucuronate:N-acetyl-beta-D-galactosaminyl-(1->4)-beta-D- | UDPglucuronate + N-Acetyl-beta-D-galactosaminyl-(1->4)-beta-D- glucuronosylproteoglycan <-> UDP + beta-D-Glucuronosyl-(1->3)-N-acetyl-beta-D-galactosaminyl-(1->4)- beta-D-glucuronosylproteoglycan | cytosol | 2.4.1.226 | - | -
rxn07251: NADH:quinone oxidoreductase | NADH + H+ + Chinone -> NAD + Quinol | cytosol | 1.6.5.2 | - | -
rxn07452: FAD AMP-lyase (cyclic-FMN-forming) | AMP + Riboflavin cyclic-4',5'-phosphate -> FAD | cytosol | 4.6.1.15 | - | -
rxn07846 | 2 GTP <-> 2 PPi + cdiGMP | cytosol | 4.6.1.- | - | -
rxn07987: 3-oxoacyl-[acyl-carrier-protein] reductase (n-C12:1) | NADPH + H+ + 3-oxo-cis-dodec-5-enoyl-[acyl-carrier protein] -> NADP + (R)-3-hydroxy-cis-dodec-5-enoyl-[acyl-carrier protein] | cytosol | 1.1.1.100 | - | -
rxn07989: 3-oxoacyl-[acyl-carrier-protein] reductase (n-C14:1) | NADPH + H+ + 3-oxo-cis-myristol-7-eoyl-[acyl-carrier protein] -> NADP + (R)-3-hydroxy-cis-myristol-7-eoyl-[acyl-carrier protein] | cytosol | 1.1.1.100 | - | -
rxn07991: 3-oxoacyl-[acyl-carrier-protein] reductase (n-C16:1) | NADPH + H+ + 3-oxo-cis-palm-9-eoyl-[acyl-carrier protein] -> NADP + (R)-3-hydroxy-cis-palm-9-eoyl-[acyl-carrier protein] | cytosol | 1.1.1.100 | - | -